795 (SBRG/Pseudomonas_putida_GEMs): Sulfur metabolism
Organism: an organism or community that the file does not name
9 reactions and 10 genes.
The model file names no subsystems; reactions are grouped by the subsystem or pathway that their identifiers have in BiGG, VMH, KEGG or MetaCyc, so a group may be only a fragment of its pathway.

1. adenosine 5 phosphosulfate reductase, EC 1.8.4.10
   Adenosine 5'-phosphosulfate + Reduced thioredoxin => AMP + 2 H+ + Sulfite + Oxidized thioredoxin  (cytosol)
   Genes: (PP_2328 and PP_0510) or (PP_2328 and PP_5069) or (PP_2328 and PP_5215)

2. adenosine 5 phosphosulfate reductase
   Adenosine 5'-phosphosulfate + Glutaredoxin (reduced) => AMP + Glutaredoxin (oxidized) + 2 H+ + Sulfite  (cytosol)
   Genes: PP_2328 and PP_5054

3. FMNH2 dependent monooxygenase pentanesulfonate
   Reduced FMN + O2 + Pentanesulfonate => FMN + H2O + H+ + Pentanal + Sulfite  (cytosol)
   Genes: PP_0238

4. FMNH2 dependent dimethylsulfone monooxygenase
   Dimethyl sulfone + 2 Reduced FMN + 2 O2 => Formaldehyde + 2 FMN + 2 H2O + H+ + Methanesulfonate  (cytosol)
   Genes: PP_2765

5. Metanesulfonate reductase NADPH2, EC 1.8.2.2
   Methanethiol + 3 H2O + 3 NADP+ <=> 4 H+ + Methanesulfonate + 3 NADPH  (cytosol)

6. FMNH2 dependent monooxygenase
   Reduced FMN + O2 + Taurine => Aminoacetaldehyde + FMN + H2O + H+ + Sulfite  (cytosol)
   Genes: PP_0238

7. Aminoacetaldehyde oxidation
   Aminoacetaldehyde + H2O + NAD+ => Glycine + 2 H+ + NADH  (cytosol)

8. Mycothiol synthase
   Acetyl-CoA + Cys-1D-myo-inositol 2-deoxy-D-glucopyranoside => CoA + Mycothiol (reduced)  (cytosol)
   Genes: 31800_01393

9. Sulfite reductase (ferredoxin), EC 1.8.7.1
   6 Reduced ferredoxin + Sulfite => 6 Oxidized ferredoxin + 3 H2O + Hydrogen sulfide + 6 H+  (chloroplast)
   Genes: 12633_01917 or 12633_04951